One subsystem of Lactobacillus ozensis DSM 23829 = JCM 17196 (Tjmoutinho/Lactobacillus), a genome-scale metabolic model of Apilactobacillus ozensis DSM 23829 = JCM 17196: 3 reactions and 1 gene.
The model file names no subsystems; reactions are grouped by the subsystem or pathway that their identifiers have in BiGG, VMH, KEGG or MetaCyc, so a group may be only a fragment of its pathway.

- H2O + NAD + Geranial ⇌ NADH + 2 H+ + Geranic acid in the cytosol. rxn07875 (EC 1.2.1.-, 1.2.1.86), encoded by 1423781_._4_._peg_._31.
- H2O + NAD + (R)-(+)-Citronellal ⇌ NADH + 2 H+ + Citronellate in the cytosol. rxn07876 (EC 1.2.1.-), encoded by 1423781_._4_._peg_._31.
- H2O + NAD + (S)-(-)-Citronellal ⇌ NADH + 2 H+ + Citronellate in the cytosol. rxn07885 (EC 1.2.1.-), encoded by 1423781_._4_._peg_._31.

Subsystem: Geraniol degradation